Transport reactions in Homo sapiens (part 11 of 21)
Subsystem of blankName (saracardoso/Metabolic_Models), a genome-scale metabolic model of Homo sapiens. It holds 4034 reactions and 586 genes.

1864. MAR08896
   GP1calpha [cytosol] <=> GP1calpha [extracellular]

1865. MAR08898
   GP1c [cytosol] => GP1c [extracellular] Closed in the default model.

1866. MAR08899
   GQ1balpha [cytosol] <=> GQ1balpha [extracellular]

1867. MAR08901
   GQ1b [cytosol] => GQ1b [extracellular] Closed in the default model.

1868. MAR08903
   GT1a [cytosol] => GT1a [extracellular] Closed in the default model.

1869. MAR08905
   4-hydroxy-17beta-estradiol [cytosol] <=> 4-hydroxy-17beta-estradiol [extracellular]

1870. MAR08907
   4-hydroxyphenylacetate [cytosol] <=> 4-hydroxyphenylacetate [extracellular]

1871. MAR08913
   lactose [Golgi apparatus] => lactose [cytosol] Closed in the default model.

1872. MAR08763
   lactose [cytosol] => lactose [lysosome] Closed in the default model.

1873. MAR08925
   Na+ [extracellular] + NH3 [cytosol] => Na+ [cytosol] + NH3 [extracellular]
   Genes: SLC9A3 or SLC9A1 or SLC9A2 Closed in the default model.

1874. MAR08927
   (1R,2S)-naphthalene 1,2-oxide [cytosol] <=> (1R,2S)-naphthalene 1,2-oxide [extracellular]

1875. MAR08931
   progesterone [cytosol] <=> progesterone [extracellular]

1876. MAR09173
   XTP [cytosol] <=> XTP [extracellular]

1877. MAR09175
   itaconate [cytosol] => itaconate [extracellular] Closed in the default model.

1878. MAR09176
   estriol [cytosol] <=> estriol [extracellular]

1879. MAR09182
   D-arginine [cytosol] <=> D-arginine [extracellular]

1880. MAR09183
   ADP-glucose [cytosol] <=> ADP-glucose [extracellular]

1881. MAR09184
   ADP-mannose [cytosol] <=> ADP-mannose [extracellular]

1882. MAR09185
   D-ribulose [cytosol] <=> D-ribulose [extracellular]

1883. MAR09187
   glucose-1,6-bisphosphate [cytosol] <=> glucose-1,6-bisphosphate [extracellular]

1884. MAR09188
   hyodeoxycholate [cytosol] => hyodeoxycholate [extracellular] Closed in the default model.

1885. MAR09189
   glycodeoxycholate [cytosol] => glycodeoxycholate [extracellular] Closed in the default model.

1886. MAR09193
   agmatine [cytosol] => agmatine [extracellular]
   Genes: SLC22A2 Closed in the default model.

1887. MAR09608
   lipoic acid [extracellular] + 2 Na+ [extracellular] => lipoic acid [cytosol] + 2 Na+ [cytosol]
   Genes: SLC5A6

1888. MAR09610
   Na+ [extracellular] + succinate [extracellular] => Na+ [cytosol] + succinate [cytosol]
   Genes: SLC13A2 Closed in the default model.

1889. MAR09636
   L-iduronic acid [cytosol] => L-iduronic acid [extracellular]

1890. MAR09638
   4-aminobutanal [cytosol] <=> 4-aminobutanal [extracellular]

1891. MAR09639
   alloxan [cytosol] => alloxan [extracellular] Closed in the default model.

1892. MAR09641
   sphingosine [cytosol] <=> sphingosine [extracellular]

1893. MAR09642
   ADP-ribose-2-phosphate [cytosol] => ADP-ribose-2-phosphate [extracellular] Closed in the default model.

1894. MAR09643
   G00040 [cytosol] <=> G00040 [extracellular]

1895. MAR09644
   G00079 [cytosol] <=> G00079 [extracellular]

1896. MAR09645
   G00082 [cytosol] => G00082 [extracellular] Closed in the default model.

1897. MAR09647
   V3(NeuAc)2-Gb5Cer [cytosol] <=> V3(NeuAc)2-Gb5Cer [extracellular]

1898. MAR09651
   G00086 [cytosol] <=> G00086 [extracellular]

1899. MAR09652
   homovanillate [cytosol] => homovanillate [extracellular] Closed in the default model.

1900. MAR09656
   4-hydroxyretinoic acid [cytosol] => 4-hydroxyretinoic acid [extracellular] Closed in the default model.

1901. MAR09657
   3-deoxy-D-glycero-D-galacto-2-nonulosonic acid [cytosol] <=> 3-deoxy-D-glycero-D-galacto-2-nonulosonic acid [extracellular]

1902. MAR09659
   eumelanin [cytosol] => eumelanin [extracellular] Closed in the default model.

1903. MAR09720
   dolichol [cytosol] => dolichol [extracellular]

1904. MAR09728
   glycogen [cytosol] <=> glycogen [extracellular]

1905. MAR04312
   D-glucitol [cytosol] <=> D-glucitol [extracellular]
   Genes: ARCN1 or COPE or COPA or COPB1 or COPG2 or COPG1 or COPB2

1906. MAR08430
   creatine-phosphate [mitochondria] => creatine-phosphate [cytosol] Closed in the default model.

1907. Transport of Creatine Phosphate, Extracellular (Assumed Diffusion)
   creatine-phosphate [cytosol] <=> creatine-phosphate [extracellular]

1908. MAR08070
   (S)-3-sulfolactate [mitochondria] => (S)-3-sulfolactate [cytosol]

1909. MAR08071
   (S)-3-sulfolactate [cytosol] => (S)-3-sulfolactate [extracellular]

1910. MAR09015
   SAM [cytosol] => SAM [mitochondria]
   Genes: SLC25A26
   Evidence: PMID 14674884

1911. MAR09019
   CDP [cytosol] => CDP [mitochondria] Closed in the default model.

1912. MAR00166
   pentanoyl-CoA [cytosol] <=> pentanoyl-CoA [mitochondria]

1913. MAR00172
   heptanoyl-CoA [cytosol] => heptanoyl-CoA [mitochondria] Closed in the default model.

1914. MAR00175
   octanoyl-CoA [cytosol] => octanoyl-CoA [mitochondria] Closed in the default model.

1915. MAR00178
   nonanoyl-CoA [cytosol] => nonanoyl-CoA [mitochondria] Closed in the default model.

1916. MAR00182
   decanoyl-CoA [cytosol] <=> decanoyl-CoA [mitochondria]

1917. MAR00185
   undecanoyl-CoA [cytosol] => undecanoyl-CoA [mitochondria] Closed in the default model.

1918. MAR00578
   acyl-CoA pool [cytosol] => acyl-CoA pool [mitochondria]
   Evidence: PMID 1550861

1919. MAR00587
   CL pool [cytosol] <=> CL pool [mitochondria]

1920. MAR00962
   5(S)-HPETE [cytosol] <=> 5(S)-HPETE [mitochondria]

1921. MAR01145
   5-oxo-6-trans-LTB4 [cytosol] <=> 5-oxo-6-trans-LTB4 [mitochondria]

1922. MAR01173
   3-oxo-10(R)-hydroxy-octadeca-(6E,8E,12Z)-trienoate [cytosol] <=> 3-oxo-10(R)-hydroxy-octadeca-(6E,8E,12Z)-trienoate [mitochondria]

1923. MAR01187
   5-oxo-(6E)-12-epi-LTB4 [cytosol] <=> 5-oxo-(6E)-12-epi-LTB4 [mitochondria]

1924. MAR01215
   3-oxo-10(S)-hydroxy-octadeca-(6E,8E,12Z)-trienoate [cytosol] <=> 3-oxo-10(S)-hydroxy-octadeca-(6E,8E,12Z)-trienoate [mitochondria]

1925. MAR01243
   20-COOH-10,11-dihydro-LTB4 [cytosol] <=> 20-COOH-10,11-dihydro-LTB4 [mitochondria]

1926. MAR01267
   10,11-dihydro-LTB4-CoA [cytosol] => 10,11-dihydro-LTB4-CoA [mitochondria] Closed in the default model.

1927. MAR01284
   10,11-dihydro-12-epi-LTB4 [cytosol] <=> 10,11-dihydro-12-epi-LTB4 [mitochondria]

1928. MAR01572
   HMG-CoA [cytosol] <=> HMG-CoA [mitochondria]

1929. MAR01602
   5beta-cholestan-3alpha,7alpha,12alpha-triol [cytosol] <=> 5beta-cholestan-3alpha,7alpha,12alpha-triol [mitochondria]
   Evidence: PMID 12543708

1930. MAR01925
   cholesterol-STAR [cytosol] => cholesterol-STAR [mitochondria] Closed in the default model.

1931. MAR01930
   isocaproic-aldehyde [mitochondria] => isocaproic-aldehyde [cytosol]

1932. MAR08100
   isocaproic-aldehyde [cytosol] <=> isocaproic-aldehyde [extracellular]

1933. MAR01936
   pregnenolone [cytosol] <=> pregnenolone [mitochondria]

1934. MAR01994
   11-deoxycortisol [cytosol] => 11-deoxycortisol [mitochondria]
   Evidence: PMID 15583024 Closed in the default model.

1935. MAR01997
   cortisol [cytosol] <=> cortisol [mitochondria]

1936. MAR02008
   11-deoxycorticosterone [cytosol] => 11-deoxycorticosterone [mitochondria]
   Evidence: PMID 15583024

1937. MAR02012
   aldosterone [mitochondria] => aldosterone [cytosol]

1938. MAR02013
   aldosterone [cytosol] <=> aldosterone [extracellular]

1939. MAR02065
   estrone-2,3-quinone [cytosol] <=> estrone-2,3-quinone [mitochondria]

1940. MAR02080
   estrone-3,4-quinone [cytosol] <=> estrone-3,4-quinone [mitochondria]

1941. MAR02094
   17beta-estradiol-3,4-quinone [cytosol] + H+ [inner mitochondria] => 17beta-estradiol-3,4-quinone [mitochondria] + H+ [mitochondria]

1942. MAR02105
   17beta-estradiol-2,3-quinone [cytosol] <=> 17beta-estradiol-2,3-quinone [mitochondria]

1943. MAR03762
   2-methyl-3-oxopropanoate [cytosol] <=> 2-methyl-3-oxopropanoate [mitochondria]

1944. MAR03789
   methylmalonate [cytosol] <=> methylmalonate [mitochondria]

1945. MAR03818
   L-glutamate 5-semialdehyde [cytosol] <=> L-glutamate 5-semialdehyde [mitochondria]

1946. MAR03946
   H2O2 [cytosol] => H2O2 [mitochondria] Closed in the default model.

1947. MAR03954
   aminoacetone [mitochondria] => aminoacetone [cytosol]

1948. Assumed Passive Diffusion into Extracellular Space
   aminoacetone [extracellular] <=> aminoacetone [cytosol]

1949. MAR04205
   thiamin-PP [cytosol] + H+ [inner mitochondria] => H+ [mitochondria] + thiamin-PP [mitochondria] Closed in the default model.

1950. MAR04266
   nicotinamide D-ribonucleotide [cytosol] => nicotinamide D-ribonucleotide [mitochondria] Closed in the default model.

1951. MAR04684
   phenylacetaldehyde [cytosol] + H+ [inner mitochondria] => H+ [mitochondria] + phenylacetaldehyde [mitochondria] Closed in the default model.

1952. MAR04720
   pantetheine [cytosol] => pantetheine [mitochondria] Closed in the default model.

1953. MAR04729
   N-pantothenoylcysteine [cytosol] <=> N-pantothenoylcysteine [mitochondria]

1954. MAR04738
   2-aminoadipate 6-semialdehyde [cytosol] + L-2-aminoadipate [mitochondria] => 2-aminoadipate 6-semialdehyde [mitochondria] + L-2-aminoadipate [cytosol] Closed in the default model.

1955. MAR04754
   protoporphyrinogen IX [cytosol] => protoporphyrinogen IX [mitochondria]
   Genes: ABCB6

1956. MAR04756
   protoporphyrin [cytosol] => protoporphyrin [mitochondria]
   Genes: ABCB6 Closed in the default model.

1957. MAR04760
   heme [cytosol] => heme [mitochondria]
   Genes: ABCB6
   Evidence: PMID 17785948 Closed in the default model.

1958. MAR04843
   GDP [cytosol] + GTP [mitochondria] => GDP [mitochondria] + GTP [cytosol]
   Genes: ALDH3A1 or ALDH3B2 or ALDH1A3
   Evidence: PMID 11078702 Closed in the default model.

1959. MAR04850
   dUMP [mitochondria] => dUMP [cytosol]
   Evidence: PMID 12657464, 14519855, 16194150 Closed in the default model.

1960. MAR07859
   dUMP [cytosol] <=> dUMP [nucleus]

1961. MAR04870
   malonate [cytosol] + Pi [mitochondria] => malonate [mitochondria] + Pi [cytosol]
   Genes: SLC25A10
   Evidence: PMID 14598172, 10585886, 4424886, 4441366, 5099217, 8329439

1962. MAR04874
   NH3 [cytosol] => NH3 [mitochondria]
   Evidence: PMID 3888072 Closed in the default model.

1963. MAR04888
   H2O [cytosol] => H2O [mitochondria]
   Genes: AQP8
   Evidence: PMID 3888072, 4684694 Closed in the default model.

1964. MAR04898
   O2 [cytosol] <=> O2 [mitochondria]

1965. MAR04905
   ATP [cytosol] + Pi [mitochondria] => ATP [mitochondria] + Pi [cytosol]
   Evidence: PMID 8132483

1966. MAR04914
   CoA [cytosol] <=> CoA [mitochondria]
   Genes: SLC25A16 or SLC25A42
   Evidence: PMID 14598172, 19429682

1967. MAR04922
   CO2 [cytosol] <=> CO2 [mitochondria]
   Evidence: PMID 3888072, 911815

1968. MAR04951
   urea [cytosol] <=> urea [mitochondria]
   Genes: AQP9
   Evidence: PMID 10505683, 10747366, 11546670, 12571750, 12856182, 8514890, 9124577

1969. MAR04979
   thymine [cytosol] => thymine [mitochondria]
   Evidence: PMID 12838422, 168203, 3728675, 8438778, 12006583, 14747464, 16595656, 17187757, 17279066, 6778226, 7479738, 7419607, 1260500

1970. MAR04998
   dGMP [mitochondria] => dGMP [cytosol]

1971. MAR05014
   dihydrothymine [mitochondria] => dihydrothymine [cytosol]
   Evidence: PMID 1260500

1972. Transport of 5, 6-Dihydrothymine, Sodium Symport, EC 3.1.1.4
   dihydrothymine [cytosol] + Na+ [cytosol] <=> Na+ [extracellular] + dihydrothymine [extracellular]

1973. Transport of 5, 6-Dihydrothymine, Diffusion, EC 3.1.1.4
   dihydrothymine [cytosol] => dihydrothymine [extracellular] Closed in the default model.

1974. MAR05022
   NH4+ [cytosol] => NH4+ [mitochondria]
   Genes: RHAG or RHBG or RHCG Closed in the default model.

1975. MAR05036
   guanosine [mitochondria] => guanosine [cytosol]
   Genes: SLC29A1
   Evidence: PMID 12838422, 12006583, 14747464, 16595656, 17187757, 17279066, 7479738

1976. MAR05037
   guanosine [cytosol] <=> guanosine [extracellular]
   Genes: SLC29A1 or SLC29A2
   Evidence: PMID 12838422, 12006583, 14747464, 16595656, 17187757, 17279066, 7479738

1977. MAR05129
   guanosine [extracellular] + Na+ [extracellular] => guanosine [cytosol] + Na+ [cytosol]
   Genes: SLC28A2 or SLC28A3
   Evidence: PMID 12856181, 10772724 Closed in the default model.

1978. MAR07729
   guanosine [cytosol] <=> guanosine [lysosome]
   Genes: SLC29A3

1979. MAR06360
   guanosine [extracellular] + 2 Na+ [extracellular] => guanosine [cytosol] + 2 Na+ [cytosol]
   Genes: SLC28A3
   Evidence: PMID 12856181 Closed in the default model.

1980. Guanosine Transport in via Proton Symport Reversible
   guanosine [extracellular] + H+ [extracellular] => guanosine [cytosol] + H+ [cytosol]
   Genes: SLC28A3 Closed in the default model.

1981. MAR05043
   Pi [cytosol] + H+ [inner mitochondria] => H+ [mitochondria] + Pi [mitochondria]
   Genes: SLC25A3
   Evidence: PMID 14598172, 18406340, 2670944, 8132483

1982. MAR05222
   mitoApo-[ACP] [cytosol] => mitoApo-[ACP] [mitochondria] Closed in the default model.

1983. MAR05225
   STAR [mitochondria] => STAR [cytosol] Closed in the default model.

1984. MAR05224
   STAR [cytosol] => STAR [lysosome] Closed in the default model.

1985. MAR05304
   dTMP [cytosol] => dTMP [mitochondria]
   Evidence: PMID 17124168 Closed in the default model.

1986. MAR05361
   propanoyl-CoA [cytosol] => propanoyl-CoA [mitochondria] Closed in the default model.

1987. MAR06328
   ADP [cytosol] + ATP [mitochondria] <=> ADP [mitochondria] + ATP [cytosol]
   Genes: SLC25A5 or SLC25A4 or SLC25A6
   Evidence: PMID 1459, 18406340, 8132483, 14598172

1988. MAR06338
   ATP [mitochondria] + dATP [cytosol] => ATP [cytosol] + dATP [mitochondria]
   Genes: SLC25A19
   Evidence: PMID 14598172 Closed in the default model.

1989. MAR06339
   ATP [mitochondria] + dGTP [cytosol] => ATP [cytosol] + dGTP [mitochondria]
   Genes: SLC25A19
   Evidence: PMID 14598172 Closed in the default model.

1990. MAR06340
   ATP [mitochondria] + dUTP [cytosol] => ATP [cytosol] + dUTP [mitochondria]
   Genes: SLC25A19
   Evidence: PMID 14598172

1991. MAR06341
   ADP [mitochondria] + dATP [cytosol] => ADP [cytosol] + dATP [mitochondria]
   Genes: SLC25A19
   Evidence: PMID 14598172 Closed in the default model.

1992. MAR06342
   ADP [mitochondria] + dGTP [cytosol] => ADP [cytosol] + dGTP [mitochondria]
   Genes: SLC25A19
   Evidence: PMID 14598172 Closed in the default model.

1993. MAR06343
   ADP [mitochondria] + dUTP [cytosol] => ADP [cytosol] + dUTP [mitochondria]
   Genes: SLC25A19
   Evidence: PMID 14598172 Closed in the default model.

1994. MAR06438
   3-carboxy-alpha-chromanol [cytosol] <=> 3-carboxy-alpha-chromanol [mitochondria]

1995. MAR06454
   gamma-carboxyethyl-hydroxychroman [mitochondria] => gamma-carboxyethyl-hydroxychroman [cytosol]

1996. MAR06469
   13-carboxy-gamma-tocopherol [cytosol] => 13-carboxy-gamma-tocopherol [mitochondria]

1997. MAR06513
   FAD [mitochondria] + FADH2 [cytosol] <=> FAD [cytosol] + FADH2 [mitochondria]

1998. MAR06517
   hydrogen-cyanide [cytosol] <=> hydrogen-cyanide [mitochondria]

1999. MAR06890
   4-hydroxybenzoate [cytosol] <=> 4-hydroxybenzoate [mitochondria]

2000. MAR06902
   all-trans-decaprenyl-diphosphate [cytosol] <=> all-trans-decaprenyl-diphosphate [mitochondria]

2001. MAR07638
   H+ [cytosol] => H+ [mitochondria]
   Genes: SLC25A14 or UCP1 or SLC25A27 or UCP3 or UCP2 Closed in the default model.

2002. MAR07708
   glyoxalate [cytosol] => glyoxalate [mitochondria] Closed in the default model.

2003. MAR07757
   succinyl-CoA [cytosol] + H+ [inner mitochondria] => H+ [mitochondria] + succinyl-CoA [mitochondria]
   Genes: DBI

2004. MAR07769
   SAH [cytosol] + SAM [mitochondria] <=> SAH [mitochondria] + SAM [cytosol]
   Genes: SLC25A26
   Evidence: PMID 14674884

2005. MAR07833
   ATP [mitochondria] + dTTP [cytosol] => ATP [cytosol] + dTTP [mitochondria]
   Genes: SLC25A19 Closed in the default model.

2006. MAR07834
   ADP [mitochondria] + dTTP [cytosol] => ADP [cytosol] + dTTP [mitochondria]
   Genes: SLC25A19 Closed in the default model.

2007. MAR07845
   ADP [mitochondria] + dCTP [cytosol] => ADP [cytosol] + dCTP [mitochondria]
   Genes: SLC25A19 Closed in the default model.

2008. MAR07846
   ATP [mitochondria] + dCTP [cytosol] => ATP [cytosol] + dCTP [mitochondria]
   Genes: SLC25A19 Closed in the default model.

2009. MAR07914
   10-formyl-THF-glu(5) [mitochondria] => 10-formyl-THF-glu(5) [cytosol] Closed in the default model.

2010. MAR07915
   10-formyl-THF-glu(5) [cytosol] => 10-formyl-THF-glu(5) [lysosome] Closed in the default model.

2011. MAR07917
   10-formyl-THF-glu(6) [mitochondria] => 10-formyl-THF-glu(6) [cytosol] Closed in the default model.

2012. MAR07918
   10-formyl-THF-glu(6) [cytosol] => 10-formyl-THF-glu(6) [lysosome] Closed in the default model.

2013. MAR07923
   10-formyl-THF-glu(7) [mitochondria] => 10-formyl-THF-glu(7) [cytosol]

2014. MAR07924
   10-formyl-THF-glu(7) [cytosol] => 10-formyl-THF-glu(7) [lysosome]

2015. MAR07995
   vitamin D2 [cytosol] <=> vitamin D2 [mitochondria]

2016. MAR07998
   25-hydroxyvitamin D2 [cytosol] <=> 25-hydroxyvitamin D2 [mitochondria]

2017. MAR08000
   (24R)-24,25-dihydroxycalciol [mitochondria] => (24R)-24,25-dihydroxycalciol [cytosol] Closed in the default model.

2018. MAR08007
   (24R)-24,25-dihydroxycalciol [cytosol] => (24R)-24,25-dihydroxycalciol [extracellular] Closed in the default model.

2019. MAR08001
   24R,25-dihyoxyvitamin D2 [mitochondria] => 24R,25-dihyoxyvitamin D2 [cytosol] Closed in the default model.

2020. MAR08002
   24R,25-dihyoxyvitamin D2 [cytosol] => 24R,25-dihyoxyvitamin D2 [extracellular] Closed in the default model.

2021. MAR08009
   calcidiol [cytosol] <=> calcidiol [mitochondria]

2022. MAR08089
   L-3-amino-isobutanoate [mitochondria] => L-3-amino-isobutanoate [cytosol]
   Genes: ABAT

2023. MAR08090
   L-3-amino-isobutanoate [cytosol] => L-3-amino-isobutanoate [extracellular] Closed in the default model.

2024. 3-Amino-Isobutyrate Transport, Sodium Symport
   L-3-amino-isobutanoate [extracellular] + 2 Na+ [extracellular] <=> L-3-amino-isobutanoate [cytosol] + 2 Na+ [cytosol]
   Evidence: PMID 21501141, 15058382, 18195088

2025. 3-Amino-Isobutyrate Transport, Proton Symport
   H+ [extracellular] + L-3-amino-isobutanoate [extracellular] => H+ [cytosol] + L-3-amino-isobutanoate [cytosol]
   Evidence: PMID 21501141, 15058382, 18195088 Closed in the default model.

2026. MAR08120
   pentaglutamyl-folate(THF) [mitochondria] => pentaglutamyl-folate(THF) [cytosol] Closed in the default model.

2027. MAR08119
   pentaglutamyl-folate(THF) [cytosol] => pentaglutamyl-folate(THF) [lysosome] Closed in the default model.

2028. MAR08122
   hexaglutamyl-folate(DHF) [mitochondria] => hexaglutamyl-folate(DHF) [cytosol] Closed in the default model.

2029. MAR08121
   hexaglutamyl-folate(DHF) [cytosol] => hexaglutamyl-folate(DHF) [lysosome] Closed in the default model.

2030. MAR08124
   hexaglutamyl-folate(THF) [mitochondria] => hexaglutamyl-folate(THF) [cytosol] Closed in the default model.

2031. MAR08123
   hexaglutamyl-folate(THF) [cytosol] => hexaglutamyl-folate(THF) [lysosome] Closed in the default model.

2032. MAR08126
   heptaglutamyl-folate(DHF) [mitochondria] => heptaglutamyl-folate(DHF) [cytosol]

2033. MAR08125
   heptaglutamyl-folate(DHF) [cytosol] => heptaglutamyl-folate(DHF) [lysosome]

2034. MAR08128
   heptaglutamyl-folate(THF) [mitochondria] => heptaglutamyl-folate(THF) [cytosol]

2035. MAR08127
   heptaglutamyl-folate(THF) [cytosol] => heptaglutamyl-folate(THF) [lysosome]

2036. MAR08356
   acetaldehyde [cytosol] <=> acetaldehyde [mitochondria]

2037. MAR08411
   O2- [cytosol] => O2- [mitochondria] Closed in the default model.

2038. MAR08505
   lactaldehyde [cytosol] <=> lactaldehyde [mitochondria]

2039. MAR08510
   (R)-S-lactoylglutathione [cytosol] <=> (R)-S-lactoylglutathione [mitochondria]

2040. MAR08562
   indole-3-acetaldehyde [cytosol] <=> indole-3-acetaldehyde [mitochondria]

2041. MAR08614
   cob(II)alamin [cytosol] => cob(II)alamin [mitochondria]
   Genes: MMAA

2042. MAR08627
   N-acetyl-L-aspartate [mitochondria] => N-acetyl-L-aspartate [cytosol] Closed in the default model.

2043. Transport of N-Acetyl-L-Aspartate
   3 Na+ [cytosol] + N-acetyl-L-aspartate [cytosol] => 3 Na+ [extracellular] + N-acetyl-L-aspartate [extracellular]
   Evidence: PMID 15836629 Closed in the default model.

2044. MAR08680
   corticosterone [cytosol] => corticosterone [mitochondria] Closed in the default model.

2045. MAR08776
   hydroxypyruvate [cytosol] <=> hydroxypyruvate [mitochondria]

2046. MAR08848
   thiocyanate [mitochondria] => thiocyanate [cytosol]

2047. MAR06514
   thiocyanate [cytosol] <=> thiocyanate [extracellular]

2048. MAR09174
   itaconate [cytosol] => itaconate [mitochondria] Closed in the default model.

2049. MAR09194
   agmatine [cytosol] => agmatine [mitochondria] Closed in the default model.

2050. MAR09675
   glycolate [mitochondria] <=> glycolate [cytosol]

2051. MAR07705
   glycolate [cytosol] => glycolate [peroxisome] Closed in the default model.

2052. Diffusion of Glycolate
   glycolate [cytosol] <=> glycolate [extracellular]

2053. MAR09676
   indoleacetate [mitochondria] <=> indoleacetate [cytosol]

2054. Transport of Indole-3-Acetate
   indoleacetate [cytosol] <=> indoleacetate [extracellular]

2055. MAR09677
   L-1-pyrroline-3-hydroxy-5-carboxylate [mitochondria] <=> L-1-pyrroline-3-hydroxy-5-carboxylate [cytosol]

2056. MAR01135
   20-COOH-LTB4 [cytosol] <=> 20-COOH-LTB4 [peroxisome]

2057. MAR01144
   5-oxo-6-trans-LTB4 [cytosol] <=> 5-oxo-6-trans-LTB4 [peroxisome]

2058. MAR01172
   3-oxo-10(R)-hydroxy-octadeca-(6E,8E,12Z)-trienoate [cytosol] <=> 3-oxo-10(R)-hydroxy-octadeca-(6E,8E,12Z)-trienoate [peroxisome]

2059. MAR01188
   5-oxo-(6E)-12-epi-LTB4 [cytosol] <=> 5-oxo-(6E)-12-epi-LTB4 [peroxisome]

2060. MAR01214
   3-oxo-10(S)-hydroxy-octadeca-(6E,8E,12Z)-trienoate [cytosol] <=> 3-oxo-10(S)-hydroxy-octadeca-(6E,8E,12Z)-trienoate [peroxisome]

2061. MAR01242
   20-COOH-10,11-dihydro-LTB4 [cytosol] <=> 20-COOH-10,11-dihydro-LTB4 [peroxisome]

2062. MAR01268
   10,11-dihydro-LTB4-CoA [cytosol] => 10,11-dihydro-LTB4-CoA [peroxisome] Closed in the default model.

2063. MAR01283
   10,11-dihydro-12-epi-LTB4 [cytosol] <=> 10,11-dihydro-12-epi-LTB4 [peroxisome]

2064. MAR01443
   (R)-mevalonate [cytosol] => (R)-mevalonate [peroxisome]
   Genes: SLC16A1
   Evidence: PMID 17180682 Closed in the default model.

2065. MAR02067
   estrone-2,3-quinone [cytosol] <=> estrone-2,3-quinone [peroxisome]

2066. MAR02082
   estrone-3,4-quinone [cytosol] <=> estrone-3,4-quinone [peroxisome]

2067. MAR02093
   17beta-estradiol-3,4-quinone [cytosol] <=> 17beta-estradiol-3,4-quinone [peroxisome]

2068. MAR02104
   17beta-estradiol-2,3-quinone [cytosol] <=> 17beta-estradiol-2,3-quinone [peroxisome]

2069. MAR02407
   (6Z,9Z,12Z,15Z,18Z)-tetracosapentaenoyl-CoA [cytosol] <=> (6Z,9Z,12Z,15Z,18Z)-tetracosapentaenoyl-CoA [peroxisome]
   Genes: ABCD1

2070. MAR02509
   (6Z,9Z,12Z,15Z,18Z,21Z)-tetracosahexaenoyl-CoA [cytosol] <=> (6Z,9Z,12Z,15Z,18Z,21Z)-tetracosahexaenoyl-CoA [peroxisome]
   Genes: ABCD1

2071. MAR02547
   5-oxo-EPE [cytosol] <=> 5-oxo-EPE [peroxisome]

2072. MAR03008
   ATP [cytosol] + H2O [cytosol] + propanoyl-CoA [cytosol] => ADP [cytosol] + H+ [cytosol] + Pi [cytosol] + propanoyl-CoA [peroxisome]
   Genes: IDH3G or PDZD4 or ABCD1 or SLC6A8 or PNCK or DUSP9 or SSR4 or SRPK3 or BCAP31 or PLXNB3 or L1CAM
   Evidence: PMID 18619829 Closed in the default model.

2073. MAR03017
   (13Z)-eicosenoyl-CoA [cytosol] + ATP [cytosol] + H2O [cytosol] => (13Z)-eicosenoyl-CoA [peroxisome] + ADP [cytosol] + H+ [cytosol] + Pi [cytosol]
   Genes: IDH3G or PDZD4 or ABCD1 or SLC6A8 or PNCK or DUSP9 or SSR4 or SRPK3 or BCAP31 or PLXNB3 or L1CAM
   Evidence: PMID 18619829

2074. MAR03018
   tricosanoyl-CoA [cytosol] <=> tricosanoyl-CoA [peroxisome]
   Genes: ABCD1

2075. MAR03020
   (15Z)-tetracosenoyl-CoA [cytosol] => (15Z)-tetracosenoyl-CoA [peroxisome]
   Genes: ABCD1

2076. MAR03021
   12,15,18,21-tetracosatetraenoyl-CoA [cytosol] <=> 12,15,18,21-tetracosatetraenoyl-CoA [peroxisome]
   Genes: ABCD1

2077. MAR03022
   hexacosanoyl-CoA [cytosol] <=> hexacosanoyl-CoA [peroxisome]
   Genes: ABCD1
   Evidence: PMID 18757502

2078. MAR03023
   hexacosenoyl-CoA [cytosol] => hexacosenoyl-CoA [peroxisome]
   Genes: ABCD1

2079. MAR03024
   (9Z,12Z,15Z,18Z,21Z)-tetracosapentaenoyl-CoA [cytosol] <=> (9Z,12Z,15Z,18Z,21Z)-tetracosapentaenoyl-CoA [peroxisome]
   Genes: ABCD1

2080. MAR03025
   (9Z,12Z,15Z,18Z)-tetracosatetraenoyl-CoA [cytosol] <=> (9Z,12Z,15Z,18Z)-tetracosatetraenoyl-CoA [peroxisome]
   Genes: ABCD1

2081. MAR03473
   AMP [peroxisome] + ATP [cytosol] => AMP [cytosol] + ATP [peroxisome]
   Genes: SLC25A17
   Evidence: PMID 16756494, 9874197, 12445829, 14598172, 18406340, 9759482

2082. MAR03947
   H2O2 [cytosol] <=> H2O2 [peroxisome]

2083. MAR03948
   isopentenyl-pPP [cytosol] <=> isopentenyl-pPP [peroxisome]

2084. MAR04469
   hydroxypyruvate [cytosol] => hydroxypyruvate [peroxisome] Closed in the default model.

2085. MAR04890
   H2O [cytosol] => H2O [peroxisome]
   Evidence: PMID 3888072, 4684694 Closed in the default model.

2086. MAR04900
   O2 [cytosol] <=> O2 [peroxisome]

2087. MAR04908
   ADP [cytosol] + ATP [peroxisome] <=> ADP [peroxisome] + ATP [cytosol]
   Genes: NME1-NME2 or NME3 or NME4 or NME5 or NME7 or AK9 or NME6 or NME1 or NME2
   Evidence: PMID 1459, 18406340, 8132483, 14598172

2088. MAR04915
   CoA [cytosol] <=> CoA [peroxisome]
   Evidence: PMID 14598172

2089. MAR04924
   CO2 [cytosol] <=> CO2 [peroxisome]
   Evidence: PMID 3888072, 911815

2090. MAR04945
   formyl-CoA [cytosol] <=> formyl-CoA [peroxisome]
   Evidence: PMID 11300510, 16171773, 18288723, 3768436, 911815

2091. MAR05344
   H+ [cytosol] + Pi [cytosol] => H+ [peroxisome] + Pi [peroxisome]
   Evidence: PMID 8691743 Closed in the default model.

2092. MAR05346
   PPi [cytosol] <=> PPi [peroxisome]
   Evidence: PMID 3031070, 6253473

2093. MAR05362
   propanoyl-CoA [cytosol] => propanoyl-CoA [peroxisome] Closed in the default model.

2094. MAR05453
   Na+ [cytosol] => Na+ [peroxisome] Closed in the default model.

2095. MAR07590
   acylglycerone-phosphate [cytosol] <=> acylglycerone-phosphate [peroxisome]

2096. MAR07596
   alkyl-glycerone-3-phosphate [cytosol] <=> alkyl-glycerone-3-phosphate [peroxisome]

2097. MAR07707
   glyoxalate [cytosol] => glyoxalate [peroxisome] Closed in the default model.

2098. MAR07771
   NAD+ [peroxisome] => NAD+ [cytosol] Closed in the default model.

2099. MAR07775
   NADH [cytosol] => NADH [peroxisome] Closed in the default model.

2100. MAR07777
   NADP+ [peroxisome] => NADP+ [cytosol]

2101. MAR07779
   NADPH [cytosol] => NADPH [peroxisome]

2102. MAR07782
   ADP [cytosol] => ADP [peroxisome] Closed in the default model.

2103. MAR07783
   AMP [cytosol] => AMP [peroxisome] Closed in the default model.

2104. MAR07785
   ATP [cytosol] => ATP [peroxisome] Closed in the default model.

2105. MAR07788
   FADH2 [cytosol] => FADH2 [peroxisome] Closed in the default model.

2106. MAR07790
   FAD [cytosol] => FAD [peroxisome] Closed in the default model.

2107. MAR08020
   1-piperideine-6-carboxylate [cytosol] => 1-piperideine-6-carboxylate [peroxisome] Closed in the default model.

2108. MAR08359
   acetaldehyde [cytosol] <=> acetaldehyde [peroxisome]

2109. MAR08414
   O2- [cytosol] <=> O2- [peroxisome]

2110. MAR08754
   hypoxanthine [cytosol] => hypoxanthine [peroxisome] Closed in the default model.

2111. MAR08756
   ethanol [cytosol] <=> ethanol [peroxisome]

2112. MAR08860
   urate [peroxisome] => urate [cytosol] Closed in the default model.

2113. MAR08926
   NH3 [cytosol] <=> NH3 [peroxisome]

2114. MAR09181
   D-arginine [cytosol] <=> D-arginine [peroxisome]

2115. MAR09680
   OAA [peroxisome] <=> OAA [cytosol]

2116. Transport of Oxaloacetate, Proton Symport
   H+ [cytosol] + OAA [cytosol] => H+ [extracellular] + OAA [extracellular]
   Evidence: PMID 10722937 Closed in the default model.

2117. MAR01090
   acetyl-CoA [cytosol] <=> acetyl-CoA [nucleus]

2118. MAR01095
   H+ [cytosol] <=> H+ [nucleus]

2119. MAR04274
   deamido-NAD [cytosol] => deamido-NAD [nucleus] Closed in the default model.

2120. MAR04277
   NH3 [cytosol] <=> NH3 [nucleus]

2121. MAR04535
   CMP-N-acetylneuraminate [cytosol] <=> CMP-N-acetylneuraminate [nucleus]
   Genes: SLC35A1

2122. MAR04893
   H2O [cytosol] <=> H2O [nucleus]

2123. MAR04904
   O2 [cytosol] <=> O2 [nucleus]

2124. MAR04916
   CoA [cytosol] <=> CoA [nucleus]
   Evidence: PMID 14598172

2125. MAR05422
   PPi [cytosol] <=> PPi [nucleus]

2126. MAR05423
   CTP [cytosol] <=> CTP [nucleus]

2127. MAR06617
   thioredoxin [cytosol] <=> thioredoxin [nucleus]

2128. MAR06619
   oxidized thioredoxin [cytosol] <=> oxidized thioredoxin [nucleus]

2129. MAR07653
   5-pp-inspP5 [cytosol] => 5-pp-inspP5 [nucleus] Closed in the default model.

2130. MAR07664
   biocytin [cytosol] <=> biocytin [nucleus]

2131. MAR07712
   AMP [cytosol] <=> AMP [nucleus]

2132. MAR07763
   H2O2 [cytosol] <=> H2O2 [nucleus]

2133. MAR07764
   Pi [cytosol] <=> Pi [nucleus]

2134. MAR07765
   SAM [cytosol] <=> SAM [nucleus]

2135. MAR07767
   SAH [cytosol] <=> SAH [nucleus]

2136. MAR07773
   NAD+ [cytosol] <=> NAD+ [nucleus]

2137. MAR07786
   ATP [cytosol] <=> ATP [nucleus]

2138. MAR07792
   GTP [cytosol] <=> GTP [nucleus]

2139. MAR07795
   ITP [cytosol] => ITP [nucleus] Closed in the default model.

2140. MAR07796
   UTP [cytosol] <=> UTP [nucleus]
   Genes: (NUP160 and NUP133 and NUP37 and NUP98 and NUP107 and NUP43 and NUP85) or NUP50 or NUP188 or NUP93 or NUP88 or NUP155 or NUP153 or NUP214 or NUP210 or NUP42 or NUP54 or NUP58 or NUP210L or RANBP2 or NUP205 or NUP35 or NUP62CL or NUP62 or LENG9

2141. MAR07855
   dITP [cytosol] => dITP [nucleus] Closed in the default model.

2142. MAR07857
   dTTP [cytosol] => dTTP [nucleus] Closed in the default model.

2143. MAR07860
   dCTP [cytosol] <=> dCTP [nucleus]

2144. MAR07877
   dIDP [cytosol] => dIDP [nucleus] Closed in the default model.

2145. MAR08028
   [protein]-N6,N6,N6-trimethyl-L-lysine [nucleus] => [protein]-N6,N6,N6-trimethyl-L-lysine [endoplasmic reticulum]

2146. MAR08082
   cGMP [cytosol] => cGMP [nucleus] Closed in the default model.

2147. MAR08412
   O2- [cytosol] <=> O2- [nucleus]

2148. MAR08639
   DNA [cytosol] <=> DNA [nucleus]
   Genes: NUP160 and TPR and NDC1 and NUP133 and NUP37 and SEH1L and NUP50 and AAAS and NUP188 and RAE1 and NUP93 and NUP88 and NUP98 and NUP107 and NUP155 and GLE1 and NUP43 and NUP153 and NUP85 and NUP214 and NUP210 and NUP42 and NUP54 and NUP58 and RANBP2 and AHCTF1 and NUP205 and SEC13 and DDX19B and NUP35 and POM121 and NUP62

2149. MAR08789
   nicotinamide D-ribonucleotide [cytosol] <=> nicotinamide D-ribonucleotide [nucleus]

2150. MAR08837
   phosphatidylinositol-4,5-bisphosphate [cytosol] <=> phosphatidylinositol-4,5-bisphosphate [nucleus]

2151. MAR08838
   1-phosphatidyl-1D-myo-inositol-4-phosphate [cytosol] <=> 1-phosphatidyl-1D-myo-inositol-4-phosphate [nucleus]

2152. MAR08839
   1D-myo-inositol-1,3,4,5,6-pentakisphosphate [cytosol] <=> 1D-myo-inositol-1,3,4,5,6-pentakisphosphate [nucleus]

2153. MAR08840
   1D-myo-inositol-1,3,4,6-tetrakisphosphate [cytosol] <=> 1D-myo-inositol-1,3,4,6-tetrakisphosphate [nucleus]

2154. MAR08841
   1D-myo-inositol-1,4-bisphosphate [cytosol] <=> 1D-myo-inositol-1,4-bisphosphate [nucleus]

2155. MAR08842
   inositol-1-phosphate [cytosol] <=> inositol-1-phosphate [nucleus]

2156. MAR08843
   myo-inositol-hexakisphosphate [cytosol] => myo-inositol-hexakisphosphate [nucleus] Closed in the default model.

2157. MAR08844
   1D-myo-inositol-bisdiphosphate-tetrakisphosphate [cytosol] => 1D-myo-inositol-bisdiphosphate-tetrakisphosphate [nucleus] Closed in the default model.

2158. MAR08845
   triphosphate [cytosol] <=> triphosphate [nucleus]

2159. MAR08909
   IDP [cytosol] => IDP [nucleus] Closed in the default model.

2160. MAR09673
   tetrahydrobiopterin [nucleus] <=> tetrahydrobiopterin [cytosol]

2161. Transport of 5,6,7,8-Tetrahydrobiopterin
   tetrahydrobiopterin [cytosol] <=> tetrahydrobiopterin [extracellular]
   Evidence: PMID 24870542

2162. MAR09674
   1,2-diacylglycerol-LD-TAG pool [nucleus] => 1,2-diacylglycerol-LD-TAG pool [cytosol] Closed in the default model.

2163. Diacylglycerol Transport, EC 2.7.1.107
   1,2-diacylglycerol-LD-TAG pool [extracellular] <=> 1,2-diacylglycerol-LD-TAG pool [cytosol]

2164. MAR00791
   D-galactosyl-N-acylsphingosine [cytosol] <=> D-galactosyl-N-acylsphingosine [lysosome]

2165. MAR00796
   SM pool [cytosol] <=> SM pool [lysosome]

2166. MAR05249
   SM pool [lysosome] => SM pool [endoplasmic reticulum] Closed in the default model.

2167. MAR00798
   sphingosine [cytosol] <=> sphingosine [lysosome]

2168. MAR00802
   globotriaosylceramide [cytosol] <=> globotriaosylceramide [lysosome]

2169. MAR00831
   GM1 [cytosol] => GM1 [lysosome] Closed in the default model.

2170. MAR00913
   psychosine [cytosol] <=> psychosine [lysosome]

2171. MAR00929
   PAPS [cytosol] => PAPS [lysosome] Closed in the default model.

2172. MAR02087
   4-hydroxy-17beta-estradiol [cytosol] <=> 4-hydroxy-17beta-estradiol [lysosome]

2173. MAR02090
   17beta-estradiol-3,4-semiquinone [cytosol] <=> 17beta-estradiol-3,4-semiquinone [lysosome]

2174. MAR02101
   17beta-estradiol-2,3-semiquinone [cytosol] <=> 17beta-estradiol-2,3-semiquinone [lysosome]

2175. MAR03987
   chitobiose [extracellular] => chitobiose [lysosome]
   Evidence: PMID 17267599

2176. MAR04887
   H2O [cytosol] => H2O [lysosome]
   Evidence: PMID 3888072, 4684694

2177. MAR04907
   ADP [lysosome] + ATP [cytosol] => ADP [cytosol] + ATP [lysosome]
   Genes: NME1-NME2 or NME3 or NME4 or NME5 or NME7 or AK9 or NME6 or NME1 or NME2
   Evidence: PMID 1459, 18406340, 8132483, 14598172

2178. MAR04962
   N-acetylglucosamine [lysosome] => N-acetylglucosamine [cytosol]
   Evidence: PMID 3988731, 6706970, 7050120

2179. MAR04960
   N-acetylglucosamine [cytosol] => N-acetylglucosamine [endoplasmic reticulum]
   Evidence: PMID 3988731, 6706970, 7050120 Closed in the default model.

2180. MAR05047
   Pi [lysosome] => Pi [cytosol]
   Genes: SLC25A19
   Evidence: PMID 8691743

2181. MAR05048
   arginine [lysosome] => arginine [cytosol]
   Genes: SLC36A1
   Evidence: PMID 17466261, 7718542, 10049700, 10072483, 10391915, 10574970, 11004451, 11311135, 11389679, 11557028, 11564694, 11742812, 11827462, 12117417, 12824232, 14574404, 14770310, 7690540, 9751058, 9759917, 12883891, 16288981, 1904693, 4424190, 6432599, 9868191, 15465786, 16082501

2182. MAR05049
   asparagine [lysosome] => asparagine [cytosol]
   Genes: SLC36A1
   Evidence: PMID 11452978

2183. MAR05050
   aspartate [lysosome] => aspartate [cytosol]
   Genes: SLC36A1

2184. MAR05051
   cysteine [lysosome] => cysteine [cytosol]
   Genes: SLC36A1
   Evidence: PMID 911815

2185. MAR05052
   glutamine [lysosome] => glutamine [cytosol]
   Genes: SLC36A1
   Evidence: PMID 11311135, 11742806, 15280038, 16785209, 9829974

2186. MAR05053
   glycine [lysosome] => glycine [cytosol]
   Genes: SLC36A1
   Evidence: PMID 16171773, 911815

2187. MAR05054
   histidine [lysosome] => histidine [cytosol]
   Genes: SLC36A1
   Evidence: PMID 14770310, 11004451, 15465786, 16082501, 17466261, 7718542, 10049700, 10072483, 10391915, 10574970, 11311135, 11389679, 11557028, 11564694, 11742812, 11827462, 12117417, 12824232, 14574404, 7690540, 9751058, 9759917, 12883891, 16288981, 1904693, 4424190, 6432599, 9868191

2188. MAR05055
   leucine [lysosome] => leucine [cytosol]
   Genes: SLC36A1
   Evidence: PMID 911815, 12930836, 16288981

2189. MAR05056
   lysine [lysosome] => lysine [cytosol]
   Genes: SLC36A1
   Evidence: PMID 17466261, 7718542, 10049700, 10072483, 10391915, 10574970, 11004451, 11311135, 11389679, 11557028, 11564694, 11742812, 11827462, 12117417, 12824232, 14574404, 14770310, 7690540, 9751058, 9759917, 12883891, 16288981, 1904693, 4424190, 6432599, 9868191, 15465786, 16082501

2190. MAR05057
   methionine [lysosome] => methionine [cytosol]
   Genes: SLC36A1
   Evidence: PMID 12930836, 16288981, 911815, 10049700, 10574970, 11389679, 11557028, 11564694, 12824232, 14574404

2191. MAR05058
   phenylalanine [lysosome] => phenylalanine [cytosol]
   Genes: SLC36A1
   Evidence: PMID 10049700, 10574970, 11389679, 11557028, 11564694, 12824232, 14574404

2192. MAR05059
   proline [lysosome] => proline [cytosol]
   Genes: SLC36A1
   Evidence: PMID 11004451, 911815

2193. MAR05060
   serine [lysosome] => serine [cytosol]
   Genes: SLC36A1
   Evidence: PMID 11004451, 911815

2194. MAR05061
   tryptophan [lysosome] => tryptophan [cytosol]
   Genes: SLC36A1

2195. MAR05062
   tyrosine [lysosome] => tyrosine [cytosol]
   Genes: OCA2 or SLC36A1
   Evidence: PMID 12930836, 16288981, 911815, 10049700, 10574970, 11389679, 11557028, 11564694, 12824232, 14574404

2196. MAR05063
   valine [lysosome] => valine [cytosol]
   Genes: SLC36A1

2197. MAR05064
   alanine [lysosome] => alanine [cytosol]
   Genes: SLC36A1
   Evidence: PMID 4684694, 911815

2198. MAR05065
   isoleucine [lysosome] => isoleucine [cytosol]
   Genes: SLC36A1
   Evidence: PMID 11004451, 11078698, 11311135, 11742806, 16785209, 911815

2199. MAR05066
   threonine [lysosome] => threonine [cytosol]
   Genes: SLC36A1
   Evidence: PMID 911815

2200. MAR05067
   glutamate [lysosome] => glutamate [cytosol]
   Genes: SLC36A1

2201. MAR05226
   GM2A [cytosol] => GM2A [lysosome] Closed in the default model.

2202. MAR05228
   apocytochrome-C [cytosol] => apocytochrome-C [lysosome] Closed in the default model.

2203. MAR05230
   LPL [cytosol] => LPL [lysosome] Closed in the default model.

2204. MAR07199
   [protein]-L-serine [cytosol] => [protein]-L-serine [lysosome] Closed in the default model.

2205. MAR07198
   [protein]-L-serine [lysosome] <=> [protein]-L-serine [endoplasmic reticulum]

2206. MAR07432
   [protein]-L-serine [Golgi apparatus] <=> [protein]-L-serine [lysosome]

2207. MAR07252
   D-xylose [lysosome] => D-xylose [cytosol]

2208. MAR08867
   D-xylose [cytosol] <=> D-xylose [extracellular]
   Genes: SLC2A3

2209. MAR07283
   [protein]-L-asparagine [cytosol] => [protein]-L-asparagine [lysosome] Closed in the default model.

2210. MAR07284
   [protein]-L-asparagine [lysosome] <=> [protein]-L-asparagine [endoplasmic reticulum]

2211. MAR07430
   mannose [lysosome] => mannose [cytosol]